Pantothenate and CoA biosynthesis in an organism or community that the file does not name
Subsystem of Model Exported from COBRA Toolbox (emilpaulitz/PCM), a genome-scale metabolic model of an organism or community that the file does not name. It holds 13 reactions and 6 genes.

1. 3-aminopropanal:NAD+ oxidoreductase, EC 1.2.1.19, 1.2.1.3, 1.2.1.5
   H2O, water + 3-Aminopropanal + NAD+ + 0.844693 prot_Q9S795 -> NADH + H+, proton + beta-Alanine  (chloroplast)
   Genes: At1g74920
   Note: Imported from aragem model, gpr from Uniprot

2. 3-ureidopropanoate amidohydrolase, EC 3.5.1.6
   H2O, water + H+, proton + 3-Ureidopropionate + 0.447825 prot_standard -> beta-Alanine + CO2, carbon dioxide + Ammonia  (chloroplast)
   Note: Evidence and GPR from Uniprot or BRENDA

3. 5,6-Dihydrouracil:NADP+ oxidoreductase (reversible), EC 1.3.1.2
   NADPH + H+, proton + Uracil + 8.13316 prot_Q9LVI9 -> NADP+ + 5,6-Dihydrouracil  (chloroplast)
   Genes: At3g17810

4. 5,6-Dihydrouracil:NADP+ oxidoreductase, EC 1.3.1.2
   NADP+ + 5,6-Dihydrouracil + 32.5326 prot_Q9LVI9 -> NADPH + H+, proton + Uracil  (chloroplast)
   Genes: At3g17810

5. (R)-2,3-dihydroxy-3-methylbutanoate:NADP+ oxidoreductase (isomerizing) (reversible), EC 1.1.1.86
   NADPH + H+, proton + 2-Acetolactate + 10.5407 prot_G00845 -> NADP+ + (R)-2,3-dihydroxy-3-methylbutanoate  (chloroplast)
   Genes: ATBay_0_3G54170

6. (R)-2,3-dihydroxy-3-methylbutanoate:NADP+ oxidoreductase (isomerizing), EC 1.1.1.86
   NADP+ + (R)-2,3-dihydroxy-3-methylbutanoate + 3.27932 prot_G00845 -> NADPH + H+, proton + 2-Acetolactate  (chloroplast)
   Genes: ATBay_0_3G54170

7. (R)-2,3-Dihydroxy-3-methylbutanoate hydro-lyase, EC 4.2.1.9
   (R)-2,3-dihydroxy-3-methylbutanoate + 0.599089 prot_G00786 -> H2O, water + 3-Methyl-2-oxobutanoate  (chloroplast)
   Genes: ATBay_0_3G33210

8. 3-aminopropanal:NAD+ oxidoreductase, EC 1.2.1.19, 1.2.1.3, 1.2.1.5
   H2O, water + 3-Aminopropanal + NAD+ + 0.933783 prot_Q8W033 -> NADH + H+, proton + beta-Alanine  (chloroplast)
   Genes: At4g34240
   Note: Imported from aragem model, gpr from Uniprot

9. 5,6-dihydrouracil amidohydrolase, EC 3.5.2.2
   H2O, water + 5,6-Dihydrouracil + 0.447825 prot_standard -> 3-Ureidopropionate  (chloroplast)
   Note: Evidence and GPR from Uniprot or BRENDA

10. 5,6-dihydrouracil amidohydrolase (reversible), EC 3.5.2.2
   3-Ureidopropionate + 0.447825 prot_standard -> H2O, water + 5,6-Dihydrouracil  (chloroplast)
   Note: Evidence and GPR from Uniprot or BRENDA

11. (R)-2,3-Dihydroxy-3-methylbutanoate hydro-lyase (reversible), EC 4.2.1.9
   H2O, water + 3-Methyl-2-oxobutanoate + 0.599089 prot_G00786 -> (R)-2,3-dihydroxy-3-methylbutanoate  (chloroplast)
   Genes: ATBay_0_3G33210

12. L-Valine:2-oxoglutarate aminotransferase (reversible), EC 2.6.1.42
   Glutamate + 3-Methyl-2-oxobutanoate + 0.0598707 prot_G00873 -> alpha-Ketoglutarate, 2-Oxoglutarate + L-Valine  (chloroplast)
   Genes: ATBay_0_3G45600

13. L-Valine:2-oxoglutarate aminotransferase, EC 2.6.1.42
   alpha-Ketoglutarate, 2-Oxoglutarate + L-Valine + 0.0846951 prot_G00873 -> Glutamate + 3-Methyl-2-oxobutanoate  (chloroplast)
   Genes: ATBay_0_3G45600

Genes: At1g74920, At4g34240, At3g17810, ATBay_0_3G45600, ATBay_0_3G54170, ATBay_0_3G33210